KBase model GCF_000026325.1: superpathway of chorismate metabolism
Organism: Escherichia coli UMN026
3 reactions and 2 genes.
The model file names no subsystems; reactions are grouped by the subsystem or pathway that their identifiers have in BiGG, VMH, KEGG or MetaCyc, so a group may be only a fragment of its pathway.

reaction | equation | compartment | EC | gene rule | PMID
rxn00299_c0: GTP 7,8-8,9-dihydrolase | H2O + GTP => Formate + H+ + 7,8-Dihydroneopterin 3'-triphosphate | cytosol | 3.5.4.16 | ECUMN_2487 | -
rxn01093_c0: ATP:2,3-dihydroxybenzoate adenylyltransferase | ATP + 2,3-Dihydroxybenzoate <=> PPi + (2,3-Dihydroxybenzoyl)adenylate | cytosol | 2.7.7.58 | ECUMN_0688 | -
rxn08333_c0: 1,4-dihydroxy-2-naphthoate octaprenyltransferase | 1-4-Dihydroxy-2-naphthoate + Farnesylfarnesylgeraniol => CO2 + PPi + 2-Demethylmenaquinol 8 | cytosol | 2.5.1.74 | - | -

Genes: ECUMN_2487, ECUMN_0688